# Biosynthesis of secondary metabolites - Allorhizobium ampelinum (part 1 of 3)
KEGG pathway avi01110
Organism: Allorhizobium ampelinum (Prokaryotes > Bacteria > Alphaproteobacteria > Allorhizobium)
Derived from the reference map by orthology, which does not show that the pathway is active here.
Class: Pathway map

Valine/isoleucine biosynthesis, pyruvate => valine / 2-oxobutanoate => isoleucine (module M00019, complete in this genome):
(1) Pyruvate <=> (S)-2-Acetolactate. (S)-2-Acetolactate + CO2 <=> 2 Pyruvate (R00226, EC 2.2.1.6). Catalysed by acetolactate synthase I/II/III large subunit: ilvI (Avi_2802), iivG (Avi_2933); acetolactate synthase I/III small subunit: ilvN (Avi_2801).
(2) (S)-2-Acetolactate <=> 3-Hydroxy-3-methyl-2-oxobutanoic acid (R05071, EC 1.1.1.86). Catalysed by ketol-acid reductoisomerase: ilvC (Avi_2778).
(3) 3-Hydroxy-3-methyl-2-oxobutanoic acid <=> (R)-2,3-Dihydroxy-3-methylbutanoate. (R)-2,3-Dihydroxy-3-methylbutanoate + NADP+ <=> 3-Hydroxy-3-methyl-2-oxobutanoic acid + NADPH + H+ (R04440, EC 1.1.1.86). Catalysed by ketol-acid reductoisomerase: ilvC.
  Alternative to steps 2-3: (S)-2-Acetolactate => (R)-2,3-Dihydroxy-3-methylbutanoate. (R)-2,3-Dihydroxy-3-methylbutanoate + NADP+ <=> (S)-2-Acetolactate + NADPH + H+ (R04439, EC 1.1.1.86). Catalysed by ketol-acid reductoisomerase: ilvC.
(4) (R)-2,3-Dihydroxy-3-methylbutanoate <=> 3-Methyl-2-oxobutanoic acid. (R)-2,3-Dihydroxy-3-methylbutanoate <=> 3-Methyl-2-oxobutanoic acid + H2O (R04441, EC 4.2.1.9). Catalysed by dihydroxy-acid dehydratase: ilvD (Avi_2414).
(5) 3-Methyl-2-oxobutanoic acid <=> L-Valine. L-Valine + 2-Oxoglutarate <=> 3-Methyl-2-oxobutanoic acid + L-Glutamate (R01214, EC 2.6.1.42). Catalysed by branched-chain amino acid aminotransferase: ilvE (Avi_1251), Avi_1393.
(6) New starting compound: 2-Oxobutanoate <=> (S)-2-Aceto-2-hydroxybutanoate. Pyruvate + 2-Oxobutanoate <=> (S)-2-Aceto-2-hydroxybutanoate + CO2 (R08648, EC 2.2.1.6). Catalysed by acetolactate synthase I/II/III large subunit: ilvI, iivG; acetolactate synthase I/III small subunit: ilvN.
(7) (S)-2-Aceto-2-hydroxybutanoate <=> (R)-3-Hydroxy-3-methyl-2-oxopentanoate (R05069, EC 1.1.1.86). Catalysed by ketol-acid reductoisomerase: ilvC.
(8) (R)-3-Hydroxy-3-methyl-2-oxopentanoate <=> (R)-2,3-Dihydroxy-3-methylpentanoate. (R)-2,3-Dihydroxy-3-methylpentanoate + NADP+ <=> (R)-3-Hydroxy-3-methyl-2-oxopentanoate + NADPH + H+ (R05068, EC 1.1.1.86). Catalysed by ketol-acid reductoisomerase: ilvC.
(9) (R)-2,3-Dihydroxy-3-methylpentanoate <=> (S)-3-Methyl-2-oxopentanoic acid. (R)-2,3-Dihydroxy-3-methylpentanoate <=> (S)-3-Methyl-2-oxopentanoic acid + H2O (R05070, EC 4.2.1.9). Catalysed by dihydroxy-acid dehydratase: ilvD.
(10) (S)-3-Methyl-2-oxopentanoic acid <=> L-Isoleucine. L-Isoleucine + 2-Oxoglutarate <=> (S)-3-Methyl-2-oxopentanoic acid + L-Glutamate (R02199, EC 2.6.1.42). Catalysed by branched-chain amino acid aminotransferase: ilvE, Avi_1393.

Histidine biosynthesis, PRPP => histidine (module M00026, complete in this genome):
(1) 5-Phospho-alpha-D-ribose 1-diphosphate <=> 1-(5-Phospho-D-ribosyl)-ATP. 1-(5-Phospho-D-ribosyl)-ATP + Diphosphate <=> ATP + 5-Phospho-alpha-D-ribose 1-diphosphate (R01071, EC 2.4.2.17). Catalysed by ATP phosphoribosyltransferase: hisG (Avi_5794); ATP phosphoribosyltransferase regulatory subunit: hisS (Avi_5795).
(2) 1-(5-Phospho-D-ribosyl)-ATP <=> Phosphoribosyl-AMP. 1-(5-Phospho-D-ribosyl)-ATP + H2O <=> Phosphoribosyl-AMP + Diphosphate (R04035, EC 3.6.1.31). Catalysed by phosphoribosyl-ATP pyrophosphohydrolase: hisE (Avi_0038).
(3) Phosphoribosyl-AMP <=> 5-(5-Phospho-D-ribosylaminoformimino)-1-(5-phosphoribosyl)-imidazole-4-carboxamide. Phosphoribosyl-AMP + H2O <=> 5-(5-Phospho-D-ribosylaminoformimino)-1-(5-phosphoribosyl)-imidazole-4-carboxamide (R04037, EC 3.5.4.19). Catalysed by phosphoribosyl-AMP cyclohydrolase: hisI (Avi_2205).
(4) 5-(5-Phospho-D-ribosylaminoformimino)-1-(5-phosphoribosyl)-imidazole-4-carboxamide <=> N-(5'-Phospho-D-1'-ribulosylformimino)-5-amino-1-(5''-phospho-D-ribosyl)-4-imidazolecarboxamide (R04640, EC 5.3.1.16). Catalysed by phosphoribosylformimino-5-aminoimidazole carboxamide ribotide isomerase: hisA (Avi_0036).
(5) N-(5'-Phospho-D-1'-ribulosylformimino)-5-amino-1-(5''-phospho-D-ribosyl)-4-imidazolecarboxamide <=> D-erythro-1-(Imidazol-4-yl)glycerol 3-phosphate. N-(5'-Phospho-D-1'-ribulosylformimino)-5-amino-1-(5''-phospho-D-ribosyl)-4-imidazolecarboxamide + L-Glutamine <=> D-erythro-1-(Imidazol-4-yl)glycerol 3-phosphate + 1-(5'-Phosphoribosyl)-5-amino-4-imidazolecarboxamide + L-Glutamate (R04558, EC 4.3.2.10). Catalysed by imidazole glycerol-phosphate synthase subunit HisF: hisF (Avi_0037); imidazole glycerol-phosphate synthase subunit HisH: hisH (Avi_0035).
(6) D-erythro-1-(Imidazol-4-yl)glycerol 3-phosphate <=> 3-(Imidazol-4-yl)-2-oxopropyl phosphate. D-erythro-1-(Imidazol-4-yl)glycerol 3-phosphate <=> 3-(Imidazol-4-yl)-2-oxopropyl phosphate + H2O (R03457, EC 4.2.1.19). Catalysed by imidazoleglycerol-phosphate dehydratase: hisB (Avi_0033).
(7) 3-(Imidazol-4-yl)-2-oxopropyl phosphate <=> L-Histidinol phosphate. L-Histidinol phosphate + 2-Oxoglutarate <=> 3-(Imidazol-4-yl)-2-oxopropyl phosphate + L-Glutamate (R03243, EC 2.6.1.9). Catalysed by histidinol-phosphate aminotransferase: hisC (Avi_1423), hisC (Avi_2955), hisC (Avi_4034), hisC (Avi_9607).
(8) L-Histidinol phosphate <=> L-Histidinol. L-Histidinol phosphate + H2O <=> L-Histidinol + Orthophosphate (R03013, EC 3.1.3.15). Catalysed by histidinol-phosphatase (PHP family): Avi_7588; histidinol-phosphatase: Avi_3743.
(9) L-Histidinol <=> L-Histidinal. L-Histidinol + NAD+ <=> L-Histidinal + NADH + H+ (R03012, EC 1.1.1.23). Catalysed by histidinol dehydrogenase: hisD (Avi_0643).
(10) L-Histidinal <=> L-Histidine. L-Histidinal + H2O + NAD+ <=> L-Histidine + NADH + H+ (R01163, EC 1.1.1.23). Catalysed by histidinol dehydrogenase: hisD.

Shikimate pathway, phosphoenolpyruvate + erythrose-4P => chorismate (module M00022, complete in this genome):
(1) Phosphoenolpyruvate + D-Erythrose 4-phosphate <=> 2-Dehydro-3-deoxy-D-arabino-heptonate 7-phosphate. Phosphoenolpyruvate + D-Erythrose 4-phosphate + H2O <=> 2-Dehydro-3-deoxy-D-arabino-heptonate 7-phosphate + Orthophosphate (R01826, EC 2.5.1.54). Catalysed by 3-deoxy-7-phosphoheptulonate synthase: dhs (Avi_2087).
(2) 2-Dehydro-3-deoxy-D-arabino-heptonate 7-phosphate <=> 3-Dehydroquinate. 2-Dehydro-3-deoxy-D-arabino-heptonate 7-phosphate <=> 3-Dehydroquinate + Orthophosphate (R03083, EC 4.2.3.4). Catalysed by 3-dehydroquinate synthase: aroB (Avi_4051).
(3) 3-Dehydroquinate <=> 3-Dehydroshikimate. 3-Dehydroquinate <=> 3-Dehydroshikimate + H2O (R03084, EC 4.2.1.10). Catalysed by 3-dehydroquinate dehydratase II: aroQ (Avi_1789), aroQ (Avi_5453).
(4) 3-Dehydroshikimate <=> Shikimate. Shikimate + NADP+ <=> 3-Dehydroshikimate + NADPH + H+ (R02413, EC 1.1.1.25). Catalysed by shikimate dehydrogenase: aroE (Avi_0004).
(5) Shikimate <=> Shikimate 3-phosphate. ATP + Shikimate <=> ADP + Shikimate 3-phosphate (R02412, EC 2.7.1.71). Catalysed by shikimate kinase: aroK (Avi_4053).
(6) Shikimate 3-phosphate <=> 5-O-(1-Carboxyvinyl)-3-phosphoshikimate. Phosphoenolpyruvate + Shikimate 3-phosphate <=> Orthophosphate + 5-O-(1-Carboxyvinyl)-3-phosphoshikimate (R03460, EC 2.5.1.19). Catalysed by 3-phosphoshikimate 1-carboxyvinyltransferase: aroA (Avi_0955).
(7) 5-O-(1-Carboxyvinyl)-3-phosphoshikimate <=> Chorismate. 5-O-(1-Carboxyvinyl)-3-phosphoshikimate <=> Chorismate + Orthophosphate (R01714, EC 4.2.3.5). Catalysed by chorismate synthase: aroC (Avi_1015).

Tryptophan biosynthesis, chorismate => tryptophan (module M00023, complete in this genome):
(1) Chorismate <=> Anthranilate. Chorismate + Ammonia <=> Anthranilate + Pyruvate + H2O (R00985, EC 4.1.3.27). Catalysed by anthranilate synthase: trpEG (Avi_3259). Alternatively: Chorismate + L-Glutamine <=> Anthranilate + Pyruvate + L-Glutamate (R00986, EC 4.1.3.27). Catalysed by anthranilate synthase: trpEG.
(2) Anthranilate <=> N-(5-Phospho-D-ribosyl)anthranilate. N-(5-Phospho-D-ribosyl)anthranilate + Diphosphate <=> Anthranilate + 5-Phospho-alpha-D-ribose 1-diphosphate (R01073, EC 2.4.2.18). Catalysed by anthranilate phosphoribosyltransferase: trpD (Avi_2566).
(3) N-(5-Phospho-D-ribosyl)anthranilate <=> 1-(2-Carboxyphenylamino)-1-deoxy-D-ribulose 5-phosphate (R03509, EC 5.3.1.24). Catalysed by phosphoribosylanthranilate isomerase: trpF (Avi_0019).
(4) 1-(2-Carboxyphenylamino)-1-deoxy-D-ribulose 5-phosphate <=> Indoleglycerol phosphate. 1-(2-Carboxyphenylamino)-1-deoxy-D-ribulose 5-phosphate <=> Indoleglycerol phosphate + CO2 + H2O (R03508, EC 4.1.1.48). Catalysed by indole-3-glycerol phosphate synthase: trpC (Avi_2567).
(5) Indoleglycerol phosphate <=> L-Tryptophan. L-Serine + Indoleglycerol phosphate <=> L-Tryptophan + D-Glyceraldehyde 3-phosphate + H2O (R02722, EC 4.2.1.20). Catalysed by tryptophan synthase alpha chain: trpA (Avi_0021); tryptophan synthase beta chain: trpB (Avi_0020).

Glyoxylate cycle (module M00012, complete in this genome):
(1) Acetyl-CoA + Oxaloacetate <=> Citrate. Citrate + CoA <=> Acetyl-CoA + H2O + Oxaloacetate (R00351, EC 2.3.3.1). Catalysed by citrate synthase: cisY (Avi_2563).
(2) Citrate <=> cis-Aconitate. Citrate <=> cis-Aconitate + H2O (R01325, EC 4.2.1.3). Catalysed by aconitate hydratase: acnA (Avi_4187).
(3) cis-Aconitate <=> Isocitrate. Isocitrate <=> cis-Aconitate + H2O (R01900, EC 4.2.1.3). Catalysed by aconitate hydratase: acnA.
(4) Isocitrate <=> Glyoxylate. Isocitrate <=> Succinate + Glyoxylate (R00479, EC 4.1.3.1). Catalysed by isocitrate/methylisocitrate lyase: aceA (Avi_0816).
(5) Acetyl-CoA + Glyoxylate <=> (S)-Malate. (S)-Malate + CoA <=> Acetyl-CoA + H2O + Glyoxylate (R00472, EC 2.3.3.9). Catalysed by malate synthase: glcB (Avi_0057).
(6) (S)-Malate <=> Oxaloacetate. (S)-Malate + NAD+ <=> Oxaloacetate + NADH + H+ (R00342, EC 1.1.1.37). Catalysed by malate dehydrogenase: mdh (Avi_4129).

Threonine biosynthesis, aspartate => homoserine => threonine (module M00018, complete in this genome):
(1) L-Aspartate <=> 4-Phospho-L-aspartate. ATP + L-Aspartate <=> ADP + 4-Phospho-L-aspartate (R00480, EC 2.7.2.4). Catalysed by aspartate kinase: lysC (Avi_3957).
(2) 4-Phospho-L-aspartate <=> L-Aspartate 4-semialdehyde. L-Aspartate 4-semialdehyde + Orthophosphate + NADP+ <=> 4-Phospho-L-aspartate + NADPH + H+ (R02291, EC 1.2.1.11). Catalysed by aspartate-semialdehyde dehydrogenase: asd (Avi_4363).
(3) L-Aspartate 4-semialdehyde <=> L-Homoserine. L-Homoserine + NAD+ <=> L-Aspartate 4-semialdehyde + NADH + H+ (R01773, EC 1.1.1.3). Catalysed by homoserine dehydrogenase: hom (Avi_2279). Alternatively: L-Homoserine + NADP+ <=> L-Aspartate 4-semialdehyde + NADPH + H+ (R01775, EC 1.1.1.3). Catalysed by homoserine dehydrogenase: hom.
(4) L-Homoserine <=> O-Phospho-L-homoserine. ATP + L-Homoserine <=> ADP + O-Phospho-L-homoserine (R01771, EC 2.7.1.39). Catalysed by phosphoserine / homoserine phosphotransferase: Avi_1112; homoserine kinase type II: thrB (Avi_1059).
(5) O-Phospho-L-homoserine <=> L-Threonine. O-Phospho-L-homoserine + H2O <=> L-Threonine + Orthophosphate (R01466, EC 4.2.3.1). Catalysed by threonine synthase: thrC (Avi_1075).

Trehalose biosynthesis, D-glucose-1P => trehalose (module M00565, complete in this genome):
(1) D-Glucose 1-phosphate <=> ADP-glucose. ATP + D-Glucose 1-phosphate <=> Diphosphate + ADP-glucose (R00948, EC 2.7.7.27). Catalysed by glucose-1-phosphate adenylyltransferase: glgC (Avi_3761).
(2) ADP-glucose <=> Amylose. ADP-glucose + Amylose <=> ADP + Amylose (R02421, EC 2.4.1.21). Catalysed by starch synthase: glgA (Avi_3762), glgA (Avi_5024).
(3) Amylose <=> Starch (R02110, EC 2.4.1.18). Catalysed by 1,4-alpha-glucan branching enzyme: glgB (Avi_3760), glgB (Avi_5563).
(4) Starch <=> Maltodextrin. Starch + n H2O <=> (n+1) Maltodextrin (R11261, EC 3.2.1.68). Catalysed by isoamylase: glgX (Avi_0537).
(5) Maltodextrin <=> 1-alpha-D-[(1->4)-alpha-D-Glucosyl](n-1)-alpha-D-glucopyranoside (R01824, EC 5.4.99.15). Catalysed by (1->4)-alpha-D-glucan 1-alpha-D-glucosylmutase: treY (Avi_5462).
(6) 1-alpha-D-[(1->4)-alpha-D-Glucosyl](n-1)-alpha-D-glucopyranoside <=> alpha,alpha-Trehalose. 1-alpha-D-[(1->4)-alpha-D-Glucosyl](n-1)-alpha-D-glucopyranoside + H2O <=> alpha,alpha-Trehalose + Maltodextrin (R11256, EC 3.2.1.141). Catalysed by maltooligosyltrehalose trehalohydrolase: treZ (Avi_5461).

Leucine biosynthesis, 2-oxoisovalerate => 2-oxoisocaproate (module M00432, complete in this genome):
(1) 3-Methyl-2-oxobutanoic acid + Acetyl-CoA <=> alpha-Isopropylmalate. alpha-Isopropylmalate + CoA <=> Acetyl-CoA + 3-Methyl-2-oxobutanoic acid + H2O (R01213, EC 2.3.3.13). Catalysed by 2-isopropylmalate synthase: Avi_1477, leuA (Avi_3249), Avi_9608.
(2) alpha-Isopropylmalate <=> (2R,3S)-3-Isopropylmalate. alpha-Isopropylmalate <=> 2-Isopropylmaleate + H2O (R03968, EC 4.2.1.33). Catalysed by 3-isopropylmalate/(R)-2-methylmalate dehydratase large subunit: leuC (Avi_4223), leuC (Avi_9636); 3-isopropylmalate/(R)-2-methylmalate dehydratase small subunit: leuD (Avi_4358), leuD (Avi_9634). Then: (2R,3S)-3-Isopropylmalate <=> 2-Isopropylmaleate + H2O (R04001, EC 4.2.1.33). Catalysed by 3-isopropylmalate/(R)-2-methylmalate dehydratase large subunit: leuC; 3-isopropylmalate/(R)-2-methylmalate dehydratase small subunit: leuD.
(3) (2R,3S)-3-Isopropylmalate => 4-Methyl-2-oxopentanoate. (2R,3S)-3-Isopropylmalate + NAD+ <=> (2S)-2-Isopropyl-3-oxosuccinate + NADH + H+ (R04426, EC 1.1.1.85). Catalysed by 3-isopropylmalate dehydrogenase: leuB (Avi_4359). Then: 4-Methyl-2-oxopentanoate + CO2 <=> (2S)-2-Isopropyl-3-oxosuccinate (R01652). Non-enzymatic.

dTDP-L-Rha biosynthesis, Glc-1P => dTDP-L-Rha (module M00793, complete in this genome):
(1) D-Glucose 1-phosphate <=> dTDP-glucose. dTTP + D-Glucose 1-phosphate <=> Diphosphate + dTDP-glucose (R02328, EC 2.7.7.24). Catalysed by glucose-1-phosphate thymidylyltransferase: Avi_1494, rfbA (Avi_1983).
(2) dTDP-glucose <=> dTDP-4-oxo-6-deoxy-D-glucose. dTDP-glucose <=> dTDP-4-oxo-6-deoxy-D-glucose + H2O (R06513, EC 4.2.1.46). Catalysed by dTDP-glucose 4,6-dehydratase: rffB (Avi_1491), rfbB (Avi_1986).
(3) dTDP-4-oxo-6-deoxy-D-glucose <=> dTDP-4-dehydro-beta-L-rhamnose (R06514, EC 5.1.3.13). Catalysed by dTDP-4-dehydrorhamnose 3,5-epimerase: rfbC (Avi_0628), rfbC (Avi_1490), rfbC (Avi_1988).
(4) dTDP-4-dehydro-beta-L-rhamnose <=> dTDP-L-rhamnose. dTDP-L-rhamnose + NADP+ <=> dTDP-4-dehydro-beta-L-rhamnose + NADPH + H+ (R02777, EC 1.1.1.133). Catalysed by dTDP-4-dehydrorhamnose reductase: rfbD (Avi_1493), rfbD (Avi_1984).

Cysteine biosynthesis, serine => cysteine (module M00021, complete in this genome):
(1) L-Serine <=> O-Acetyl-L-serine. L-Serine + Acetyl-CoA <=> O-Acetyl-L-serine + CoA (R00586, EC 2.3.1.30). Catalysed by serine O-acetyltransferase: cysE (Avi_2542).
(2) O-Acetyl-L-serine + Hydrogen sulfide <=> L-Cysteine. O-Acetyl-L-serine + Hydrogen sulfide <=> L-Cysteine + Acetate (R00897, EC 2.5.1.47). Catalysed by cysteine synthase: cysK (Avi_0364), cysK (Avi_1879).

Heme biosynthesis, plants and bacteria, glutamate => heme (module M00121, partly present):
(1) L-Glutamate <=> L-Glutamyl-tRNA(Glu). tRNA(Glu) + L-Glutamate + ATP <=> L-Glutamyl-tRNA(Glu) + Diphosphate + AMP (R05578, EC 6.1.1.17). Catalysed by glutamyl-tRNA synthetase: gltX (Avi_3858).
(2) L-Glutamyl-tRNA(Glu) <=> (S)-4-Amino-5-oxopentanoate. Reaction R04109. No gene is listed for this step.
(3) (S)-4-Amino-5-oxopentanoate <=> 5-Aminolevulinate. 5-Aminolevulinate <=> (S)-4-Amino-5-oxopentanoate (R02272, EC 5.4.3.8). Catalysed by glutamate-1-semialdehyde 2,1-aminomutase: Avi_0508, atrB (Avi_5231).
(4) 5-Aminolevulinate <=> Porphobilinogen. 2 5-Aminolevulinate <=> Porphobilinogen + 2 H2O (R00036, EC 4.2.1.24). Catalysed by porphobilinogen synthase: hemB (Avi_1603).
(5) Porphobilinogen <=> Hydroxymethylbilane. 4 Porphobilinogen + H2O <=> Hydroxymethylbilane + 4 Ammonia (R00084, EC 2.5.1.61). Catalysed by hydroxymethylbilane synthase: hemC (Avi_4145).
(6) Hydroxymethylbilane <=> Uroporphyrinogen III. Hydroxymethylbilane <=> Uroporphyrinogen III + H2O (R03165, EC 4.2.1.75). Catalysed by uroporphyrinogen-III synthase: Avi_4146.
(7) Uroporphyrinogen III <=> Coproporphyrinogen III. Uroporphyrinogen III <=> Coproporphyrinogen III + 4 CO2 (R03197, EC 4.1.1.37). Catalysed by uroporphyrinogen decarboxylase: hemE (Avi_4393).
(8) Coproporphyrinogen III <=> Protoporphyrinogen IX. Coproporphyrinogen III + Oxygen <=> Protoporphyrinogen IX + 2 CO2 + 2 H2O (R03220, EC 1.3.3.3). Catalysed by coproporphyrinogen III oxidase: hemF (Avi_3221). Alternatively: Coproporphyrinogen III + 2 S-Adenosyl-L-methionine <=> Protoporphyrinogen IX + 2 CO2 + 2 L-Methionine + 2 5'-Deoxyadenosine (R06895, EC 1.3.98.3). Catalysed by oxygen-independent coproporphyrinogen III oxidase: hemN (Avi_2028).
(9) Protoporphyrinogen IX => Protoporphyrin. Protoporphyrinogen IX + 3 Acceptor <=> Protoporphyrin + 3 Reduced acceptor (R12605, EC 1.3.99.-). Catalysed by protoporphyrinogen IX oxidase: Avi_4392.
(10) Protoporphyrin <=> Heme. Protoporphyrin + Fe2+ <=> Heme + 2 H+ (R00310, EC 4.98.1.1). Catalysed by protoporphyrin/coproporphyrin ferrochelatase: hemH (Avi_3712).

Riboflavin biosynthesis, plants and bacteria, GTP => riboflavin/FMN/FAD (module M00125, partly present):
(1) GTP <=> 2,5-Diamino-6-(5-phospho-D-ribosylamino)pyrimidin-4(3H)-one. GTP + 4 H2O <=> Formate + 2,5-Diamino-6-(5-phospho-D-ribosylamino)pyrimidin-4(3H)-one + 2 Orthophosphate (R00425, EC 3.5.4.25). Catalysed by 3,4-dihydroxy 2-butanone 4-phosphate synthase / GTP cyclohydrolase II: ribA (Avi_1014).
(2) 2,5-Diamino-6-(5-phospho-D-ribosylamino)pyrimidin-4(3H)-one <=> 5-Amino-6-(5'-phosphoribosylamino)uracil. 2,5-Diamino-6-(5-phospho-D-ribosylamino)pyrimidin-4(3H)-one + H2O <=> 5-Amino-6-(5'-phosphoribosylamino)uracil + Ammonia (R03459, EC 3.5.4.26). Catalysed by diaminohydroxyphosphoribosylaminopyrimidine deaminase / 5-amino-6-(5-phosphoribosylamino)uracil reductase: ribD (Avi_1613).
(3) 5-Amino-6-(5'-phosphoribosylamino)uracil <=> 5-Amino-6-(5'-phospho-D-ribitylamino)uracil. 5-Amino-6-(5'-phospho-D-ribitylamino)uracil + NADP+ <=> 5-Amino-6-(5'-phosphoribosylamino)uracil + NADPH + H+ (R03458, EC 1.1.1.193). Catalysed by diaminohydroxyphosphoribosylaminopyrimidine deaminase / 5-amino-6-(5-phosphoribosylamino)uracil reductase: ribD.
(4) 5-Amino-6-(5'-phospho-D-ribitylamino)uracil <=> 5-Amino-6-(1-D-ribitylamino)uracil. Reaction R07280. No gene is listed for this step.
(5) New starting compound: D-Ribulose 5-phosphate <=> L-3,4-Dihydroxybutan-2-one 4-phosphate. D-Ribulose 5-phosphate <=> L-3,4-Dihydroxybutan-2-one 4-phosphate + Formate (R07281, EC 4.1.99.12). Catalysed by 3,4-dihydroxy 2-butanone 4-phosphate synthase / GTP cyclohydrolase II: ribA.
(6) 5-Amino-6-(1-D-ribitylamino)uracil + L-3,4-Dihydroxybutan-2-one 4-phosphate <=> 6,7-Dimethyl-8-(D-ribityl)lumazine. 5-Amino-6-(1-D-ribitylamino)uracil + L-3,4-Dihydroxybutan-2-one 4-phosphate <=> 6,7-Dimethyl-8-(D-ribityl)lumazine + 2 H2O + Orthophosphate (R04457, EC 2.5.1.78). Catalysed by 6,7-dimethyl-8-ribityllumazine synthase: ribH (Avi_1618), Avi_5713.
(7) 6,7-Dimethyl-8-(D-ribityl)lumazine <=> Riboflavin. 2 6,7-Dimethyl-8-(D-ribityl)lumazine <=> Riboflavin + 5-Amino-6-(1-D-ribitylamino)uracil (R00066, EC 2.5.1.9). Catalysed by riboflavin synthase: ribc (Avi_1614).
(8) Riboflavin <=> FMN. ATP + Riboflavin <=> ADP + FMN (R00549, EC 2.7.1.26). Catalysed by riboflavin kinase / FMN adenylyltransferase: ribF (Avi_5826).
(9) FMN <=> FAD. ATP + FMN <=> Diphosphate + FAD (R00161, EC 2.7.7.2). Catalysed by riboflavin kinase / FMN adenylyltransferase: ribF.

C5 isoprenoid biosynthesis, non-mevalonate pathway (module M00096, partly present):
(1) D-Glyceraldehyde 3-phosphate + Pyruvate <=> 1-Deoxy-D-xylulose 5-phosphate. Pyruvate + D-Glyceraldehyde 3-phosphate <=> 1-Deoxy-D-xylulose 5-phosphate + CO2 (R05636, EC 2.2.1.7). Catalysed by 1-deoxy-D-xylulose-5-phosphate synthase: dxs (Avi_0997).
(2) 1-Deoxy-D-xylulose 5-phosphate <=> 2-C-Methyl-D-erythritol 4-phosphate. 2-C-Methyl-D-erythritol 4-phosphate + NADP+ <=> 1-Deoxy-D-xylulose 5-phosphate + NADPH + H+ (R05688, EC 1.1.1.267). Catalysed by 1-deoxy-D-xylulose-5-phosphate reductoisomerase: dxr (Avi_4083).
(3) 2-C-Methyl-D-erythritol 4-phosphate <=> 4-(Cytidine 5'-diphospho)-2-C-methyl-D-erythritol. 2-C-Methyl-D-erythritol 4-phosphate + CTP <=> 4-(Cytidine 5'-diphospho)-2-C-methyl-D-erythritol + Diphosphate (R05633, EC 2.7.7.60). Catalysed by 2-C-methyl-D-erythritol 4-phosphate cytidylyltransferase / 2-C-methyl-D-erythritol 2,4-cyclodiphosphate synthase: ispD (Avi_2131).
(4) 4-(Cytidine 5'-diphospho)-2-C-methyl-D-erythritol <=> 2-Phospho-4-(cytidine 5'-diphospho)-2-C-methyl-D-erythritol. 4-(Cytidine 5'-diphospho)-2-C-methyl-D-erythritol + ATP <=> 2-Phospho-4-(cytidine 5'-diphospho)-2-C-methyl-D-erythritol + ADP (R05634, EC 2.7.1.148). Catalysed by 4-diphosphocytidyl-2-C-methyl-D-erythritol kinase: ispE (Avi_0941).
(5) 2-Phospho-4-(cytidine 5'-diphospho)-2-C-methyl-D-erythritol <=> 2-C-Methyl-D-erythritol 2,4-cyclodiphosphate. 2-Phospho-4-(cytidine 5'-diphospho)-2-C-methyl-D-erythritol <=> 2-C-Methyl-D-erythritol 2,4-cyclodiphosphate + CMP (R05637, EC 4.6.1.12). Catalysed by 2-C-methyl-D-erythritol 4-phosphate cytidylyltransferase / 2-C-methyl-D-erythritol 2,4-cyclodiphosphate synthase: ispD.
(6) 2-C-Methyl-D-erythritol 2,4-cyclodiphosphate <=> 1-Hydroxy-2-methyl-2-butenyl 4-diphosphate. 2-C-Methyl-D-erythritol 2,4-cyclodiphosphate + 2 Reduced ferredoxin <=> 1-Hydroxy-2-methyl-2-butenyl 4-diphosphate + H2O + 2 Oxidized ferredoxin (R08689, EC 1.17.7.1). Catalysed by (E)-4-hydroxy-3-methylbut-2-enyl-diphosphate synthase: ispG (Avi_4332). Alternatively: 1-Hydroxy-2-methyl-2-butenyl 4-diphosphate + H2O + Oxidized flavodoxin <=> 2-C-Methyl-D-erythritol 2,4-cyclodiphosphate + Reduced flavodoxin (R10859, EC 1.17.7.3). Catalysed by (E)-4-hydroxy-3-methylbut-2-enyl-diphosphate synthase: ispG.
(7) 1-Hydroxy-2-methyl-2-butenyl 4-diphosphate <=> Isopentenyl diphosphate. 1-Hydroxy-2-methyl-2-butenyl 4-diphosphate + 2 Reduced ferredoxin + 2 H+ <=> Isopentenyl diphosphate + 2 Oxidized ferredoxin + H2O (R05884, EC 1.17.7.4). Catalysed by 4-hydroxy-3-methylbut-2-en-1-yl diphosphate reductase: ispH (Avi_1052).
(8) Isopentenyl diphosphate <=> Dimethylallyl diphosphate. Reaction R01123. No gene is listed for this step.

Lysine biosynthesis, DAP aminotransferase pathway, aspartate => lysine (module M00527, partly present):
(1) L-Aspartate <=> 4-Phospho-L-aspartate. Reaction R00480 (lysC), as in step 1 of module M00018.
(2) 4-Phospho-L-aspartate <=> L-Aspartate 4-semialdehyde. Reaction R02291 (asd), as in step 2 of module M00018.
(3) L-Aspartate 4-semialdehyde <=> (2S,4S)-4-Hydroxy-2,3,4,5-tetrahydrodipicolinate. L-Aspartate 4-semialdehyde + Pyruvate <=> (2S,4S)-4-Hydroxy-2,3,4,5-tetrahydrodipicolinate + H2O (R10147, EC 4.3.3.7). Catalysed by 4-hydroxy-tetrahydrodipicolinate synthase: dapA (Avi_0071), dapA (Avi_1432), dapA (Avi_5193), dapA (Avi_5823), dapA (Avi_7258).
(4) (2S,4S)-4-Hydroxy-2,3,4,5-tetrahydrodipicolinate <=> 2,3,4,5-Tetrahydrodipicolinate. 2,3,4,5-Tetrahydrodipicolinate + NAD+ + H2O <=> (2S,4S)-4-Hydroxy-2,3,4,5-tetrahydrodipicolinate + NADH + H+ (R04198, EC 1.17.1.8). Catalysed by 4-hydroxy-tetrahydrodipicolinate reductase: dapB (Avi_0237). Alternatively: 2,3,4,5-Tetrahydrodipicolinate + NADP+ + H2O <=> (2S,4S)-4-Hydroxy-2,3,4,5-tetrahydrodipicolinate + NADPH + H+ (R04199, EC 1.17.1.8). Catalysed by 4-hydroxy-tetrahydrodipicolinate reductase: dapB.
(5) 2,3,4,5-Tetrahydrodipicolinate <=> LL-2,6-Diaminoheptanedioate. Reaction R07613. No gene is listed for this step.
(6) LL-2,6-Diaminoheptanedioate <=> meso-2,6-Diaminoheptanedioate (R02735, EC 5.1.1.7). Catalysed by diaminopimelate epimerase: dapF (Avi_4198).
(7) meso-2,6-Diaminoheptanedioate <=> L-Lysine. meso-2,6-Diaminoheptanedioate <=> L-Lysine + CO2 (R00451, EC 4.1.1.20). Catalysed by diaminopimelate decarboxylase: lysA (Avi_4020), lysA (Avi_5726).

Siroheme biosynthesis, glutamyl-tRNA => siroheme (module M00846, partly present):
(1) L-Glutamyl-tRNA(Glu) <=> (S)-4-Amino-5-oxopentanoate. Reaction R04109. No gene is listed for this step.
(2) (S)-4-Amino-5-oxopentanoate <=> 5-Aminolevulinate. Reaction R02272 (Avi_0508, atrB), as in step 3 of module M00121.
(3) 5-Aminolevulinate <=> Porphobilinogen. Reaction R00036 (hemB), as in step 4 of module M00121.
(4) Porphobilinogen <=> Hydroxymethylbilane. Reaction R00084 (hemC), as in step 5 of module M00121.
(5) Hydroxymethylbilane <=> Uroporphyrinogen III. Reaction R03165 (Avi_4146), as in step 6 of module M00121.
(6) Uroporphyrinogen III <=> Precorrin 2. 2 S-Adenosyl-L-methionine + Uroporphyrinogen III <=> 2 S-Adenosyl-L-homocysteine + Precorrin 2 (R03194, EC 2.1.1.107). Catalysed by uroporphyrin-III C-methyltransferase / precorrin-2 dehydrogenase / sirohydrochlorin ferrochelatase: cysG (Avi_2146), cysG (Avi_5891); uroporphyrin-III C-methyltransferase: cobA (Avi_2624).
(7) Precorrin 2 <=> Sirohydrochlorin. Precorrin 2 + NAD+ <=> Sirohydrochlorin + NADH + H+ (R03947, EC 1.3.1.76). Catalysed by uroporphyrin-III C-methyltransferase / precorrin-2 dehydrogenase / sirohydrochlorin ferrochelatase: cysG.
(8) Sirohydrochlorin <=> Siroheme. Siroheme + 2 H+ <=> Fe2+ + Sirohydrochlorin (R02864, EC 4.99.1.4). Catalysed by uroporphyrin-III C-methyltransferase / precorrin-2 dehydrogenase / sirohydrochlorin ferrochelatase: cysG.

Ubiquinone biosynthesis, prokaryotes, chorismate (+ polyprenyl-PP) => ubiquinol (module M00117, partly present):
(1) Chorismate <=> 4-Hydroxybenzoate. Reaction R01302. No gene is listed for this step.
(2) 4-Hydroxybenzoate + all-trans-Polyprenyl diphosphate <=> 4-Hydroxy-3-polyprenylbenzoate. all-trans-Polyprenyl diphosphate + 4-Hydroxybenzoate <=> 4-Hydroxy-3-polyprenylbenzoate + Diphosphate (R05000, EC 2.5.1.39). Catalysed by 4-hydroxybenzoate polyprenyltransferase: ubiA (Avi_0965).
(3) 4-Hydroxy-3-polyprenylbenzoate <=> 2-Polyprenylphenol. 2-Polyprenylphenol + CO2 <=> 4-Hydroxy-3-polyprenylbenzoate (R04985, EC 4.1.1.98). Catalysed by flavin prenyltransferase: Avi_7528.
(4) 2-Polyprenylphenol <=> 2-Polyprenyl-6-hydroxyphenol. Reaction R08768. No gene is listed for this step.
(5) 2-Polyprenyl-6-hydroxyphenol <=> 2-Polyprenyl-6-methoxyphenol. 2-Polyprenyl-6-hydroxyphenol + S-Adenosyl-L-methionine <=> 2-Polyprenyl-6-methoxyphenol + S-Adenosyl-L-homocysteine (R08769, EC 2.1.1.222). Catalysed by 2-polyprenyl-6-hydroxyphenyl methylase / 3-demethylubiquinone-9 3-methyltransferase: ubiG (Avi_3965).
(6) 2-Polyprenyl-6-methoxyphenol <=> 2-Methoxy-6-all-trans-polyprenyl-1,4-benzoquinol. 2-Polyprenyl-6-methoxyphenol + Oxygen <=> 2-Methoxy-6-all-trans-polyprenyl-1,4-benzoquinol + H2O (R12658, EC 1.14.13.-). Catalysed by 2-octaprenyl-6-methoxyphenol hydroxylase: ubiH (Avi_2163), Avi_4242.
(7) 2-Methoxy-6-all-trans-polyprenyl-1,4-benzoquinol <=> 5-Methoxy-2-methyl-3-(all-trans-polyprenyl)benzene-1,4-diol. S-Adenosyl-L-methionine + 2-Methoxy-6-all-trans-polyprenyl-1,4-benzoquinol <=> S-Adenosyl-L-homocysteine + 5-Methoxy-2-methyl-3-(all-trans-polyprenyl)benzene-1,4-diol (R09737, EC 2.1.1.201). Catalysed by demethylmenaquinone methyltransferase / 2-methoxy-6-polyprenyl-1,4-benzoquinol methylase: ubiE (Avi_0388).
